Vitamin B6 metabolism in Parageobacillus toebii
Subsystem of Parageobacillus_toebii_MAG_01_testmultiplegenomes (TheMEMOLab/SalmonMicrobialGenomeAtlas_SMGA), a genome-scale metabolic model of Parageobacillus toebii. It holds 6 reactions and 7 genes.

1. Pyridoxine 5-Phosphate Oxidase (PDX5PO)
   O2 + Pyridoxine 5-phosphate → Hydrogen peroxide + Pyridoxal 5-phosphate  (cytosol)
   Genes: Parageobacillus_toebii_MAG_01__testmultiplegenomes.RAST.CDS.2218 or Parageobacillus_toebii_MAG_01__testmultiplegenomes.RAST.CDS.2217

2. pyridoxine 5-phosphate oxidase (anaerboic (PDX5PO2)
   Nicotinamide adenine dinucleotide + Pyridoxine 5-phosphate → proton + Nicotinamide adenine dinucleotide - reduced + Pyridoxal 5-phosphate  (cytosol)

3. Pyridoxine biosynthesis glutamine amidotransferase (PLPS)
   Glyceraldehyde 3-phosphate + L-glutamine + D-ribulose 5-phosphate(2-) → L-glutamate + 3 Water + proton + hydrogenphosphate + Pyridoxal 5-phosphate  (cytosol)
   Genes: Parageobacillus_toebii_MAG_01__testmultiplegenomes.RAST.CDS.1718 or Parageobacillus_toebii_MAG_01__testmultiplegenomes.RAST.CDS.1719

4. O-Phospho-4-hydroxy-L-threonine:2-oxoglutarate aminotransferase (OHPBAT), EC 2.6.1.52
   L-glutamate + 2-Oxo-3-hydroxy-4-phosphobutanoate ⇌ 2-Oxoglutarate + O-Phospho-4-hydroxy-L-threonine  (cytosol)
   Genes: Parageobacillus_toebii_MAG_01__testmultiplegenomes.RAST.CDS.1512 or Parageobacillus_toebii_MAG_01__testmultiplegenomes.RAST.CDS.2207

5. 4-Hydroxy-L-threonine synthase (4HTHRS), EC 4.2.3, 4.2.3.1
   Water + O-Phospho-4-hydroxy-L-threonine → 4-Hydroxy-L-threonine + hydrogenphosphate  (cytosol)
   Genes: Parageobacillus_toebii_MAG_01__testmultiplegenomes.RAST.CDS.1847

6. Pyridoxamine 5-Phosphate Oxidase (PYAM5POr)
   Water + O2 + Pyridoxamine 5-phosphate → Hydrogen peroxide + Ammonium + Pyridoxal 5-phosphate  (cytosol)
   Genes: Parageobacillus_toebii_MAG_01__testmultiplegenomes.RAST.CDS.2217 or Parageobacillus_toebii_MAG_01__testmultiplegenomes.RAST.CDS.2218